One subsystem of . (ModelSEED/MicrobiomeNotebooks), a genome-scale metabolic model of Phocaeicola dorei DSM 17855: 14 reactions and 10 genes.
The model file names no subsystems; reactions are grouped by the subsystem or pathway that their identifiers have in BiGG, VMH, KEGG or MetaCyc, so a group may be only a fragment of its pathway.

1. (R)-2,3-Dihydroxy-3-methylpentanoate:NADP+ oxidoreductase (isomerizing), EC 1.1.1.86
   NADP + 2,3-Dihydroxy-3-methylvalerate <=> NADPH + H+ + (R)-3-Hydroxy-3-methyl-2-oxopentanoate  (cytosol)
   Genes: NONBJF_10875 or NONBJF_13920

2. (S)-2-Aceto-2-hydroxybutanoate:NADP+ oxidoreductase (isomerizing), EC 1.1.1.86, 5.4.99.3
   2-Aceto-2-hydroxybutanoate <=> (R)-3-Hydroxy-3-methyl-2-oxopentanoate  (cytosol)
   Genes: NONBJF_10875 or NONBJF_13920

3. 3-Isopropylmalate hydro-lyase, EC 4.2.1.33
   3-Isopropylmalate <=> H2O + 2-Isopropylmaleate  (cytosol)
   Genes: NONBJF_10930 and NONBJF_10925

4. 2-Isopropylmalate hydro-lyase, EC 4.2.1.33
   2-Isopropylmalate <=> H2O + 2-Isopropylmaleate  (cytosol)
   Genes: NONBJF_10930 or NONBJF_10925

5. 3-Isopropylmalate:NAD+ oxidoreductase, EC 1.1.1.85
   NAD + 3-Isopropylmalate <=> NADH + H+ + 2-isopropyl-3-oxosuccinate  (cytosol)
   Genes: NONBJF_10940

6. 2-Oxo-4-methyl-3-carboxypentanoate decarboxylation
   H+ + 2-isopropyl-3-oxosuccinate => CO2 + 4MOP  (cytosol)

7. (R)-2,3-Dihydroxy-3-methylpentanoate hydro-lyase, EC 4.2.1.9
   2,3-Dihydroxy-3-methylvalerate => H2O + 3MOP  (cytosol)
   Genes: NONBJF_13900

8. (2R,3S)-3-methylmalate:NAD+ oxidoreductase, EC 1.1.1.85
   NADH + CO2 + 2-Oxobutyrate <=> NAD + D-erythro-3-Methylmalate  (cytosol)
   Genes: NONBJF_10940

9. (R)-2,3-Dihydroxy-3-methylbutanoate:NADP+ oxidoreductase (isomerizing), EC 1.1.1.86
   NADP + 2,3-Dihydroxy-isovalerate <=> NADPH + H+ + 2-Oxo-3-hydroxyisovalerate  (cytosol)
   Genes: NONBJF_10875 or NONBJF_13920 or NONBJF_13920

10. rxn05109, EC 2.3.1.182
   H2O + Pyruvate + Acetyl-CoA => CoA + H+ + D-Citramalate  (cytosol)
   Genes: NONBJF_10935

11. pyruvate:2-oxobutanoate acetaldehydetransferase (decarboxylating), EC 2.2.1.6
   Pyruvate + H+ + 2-Oxobutyrate => CO2 + 2-Aceto-2-hydroxybutanoate  (cytosol)
   Genes: NONBJF_13910 and NONBJF_13905

12. pyruvate:pyruvate acetaldehydetransferase (decarboxylating), EC 2.2.1.6, 4.1.3.18
   2 Pyruvate + H+ => CO2 + (2S)-2-hydroxy-2-methyl-3-oxobutanoate  (cytosol)
   Genes: NONBJF_13910 and NONBJF_13905

13. (R)-2,3-Dihydroxy-3-methylbutanoate hydro-lyase, EC 4.2.1.9
   (2R)-2,3-dihydroxy-3-methylbutanoate => H2O + 3-Methyl-2-oxobutanoate  (cytosol)
   Genes: NONBJF_13900

14. acetyl-CoA:3-methyl-2-oxobutanoate C-acetyltransferase (thioester-hydrolysing, carboxymethyl-forming), EC 2.3.3.13, 4.1.3.12
   H2O + Acetyl-CoA + 3-Methyl-2-oxobutanoate => CoA + H+ + 2-Isopropylmalate  (cytosol)
   Genes: NONBJF_10920 or NONBJF_10935

Genes: NONBJF_10920, NONBJF_10935, NONBJF_10875, NONBJF_13920, NONBJF_10930, NONBJF_10925, NONBJF_10940, NONBJF_13900, NONBJF_13910, NONBJF_13905

Subsystem: Valine, leucine and isoleucine biosynthesis